A KEGG organism pathway
Organism: Enterobacter hormaechei CAV1176 (Prokaryotes > Bacteria > Enterobacteria > Enterobacter)
Genes are placed on KEGG's reference pathway by orthology. The organism may not use every step.

Reactions:
  3-Chloro-2-methyldienelactone => 3-Chloro-2-methylmaleylacetate. 3-Chloro-2-methyldienelactone + H2O <=> 3-Chloro-2-methylmaleylacetate (R09220, EC 3.1.1.45). Catalysed by carboxymethylenebutenolidase: AB284_01080.
  2-Chloro-5-methyl-cis-dienelactone => 2-Chloro-5-methylmaleylacetate. 2-Chloro-5-methyl-cis-dienelactone + H2O <=> 2-Chloro-5-methylmaleylacetate (R09222, EC 3.1.1.45). Catalysed by carboxymethylenebutenolidase: AB284_01080.

This pathway is Toluene degradation - Enterobacter hormaechei CAV1176.
KEGG pathway ehm00623
Class: Metabolism > Xenobiotics biodegradation and metabolism
